S11_minglc_871_04-11-2021 (andreas-wagner-uzh/community-assembly-2022): Aminobenzoate degradation
Organism: an organism or community that the file does not name
5 reactions.
The model file names no subsystems; reactions are grouped by the subsystem or pathway that their identifiers have in BiGG, VMH, KEGG or MetaCyc, so a group may be only a fragment of its pathway.

reaction | equation | compartment | EC | gene rule | PMID
Anthranilate,NADPH:oxygen oxidoreductase (1,2-hydroxylating, | NADPH + O2 + H+ + anth → NADP + CO2 + NH3 + Catechol | cytosol | - | - | -
rxn03882 | H2O + CO2 + Phenylphosphate → Phosphate + 4hbz | cytosol | - | - | -
mandelate racemase | (R)-Mandelate → (S)-Mandelate | cytosol | - | - | -
Anthranilate,NADH:oxygen oxidoreductase (1,2-hydroxylating, | NADH + O2 + H+ + anth → NAD + CO2 + NH3 + Catechol | cytosol | - | - | -
rxn03865 | 2 H+ + Anthranilyl-CoA → NH3 + Benzoyl-CoA | cytosol | - | - | -